SRR9274664.asm1 (Gibbons-Lab/2021_microbiome_course_data): Transport, solvent extrusion
Organism: an organism or community that the file does not name
16 reactions and 6 genes.
The model file names no subsystems; reactions are grouped by the subsystem or pathway that their identifiers have in BiGG, VMH, KEGG or MetaCyc, so a group may be only a fragment of its pathway.

1. Ampicilin  transport out via proton antiport TtgABC system  cytoplasmexternal (APCt5)
   Ampicillin [cytosol] + H+ [periplasm] → Ampicillin [extracellular space] + H+ [cytosol]
   Genes: k141_15_319 or (k141_16_458 and k141_28_140 and k141_5_134)

2. Ampicilin  transport out via proton antiport TtgABC system  periplasmexternal (APCt6)
   Ampicillin [periplasm] + H+ [periplasm] → Ampicillin [extracellular space] + H+ [cytosol]
   Genes: k141_15_319 or (k141_16_458 and k141_28_140 and k141_5_134)

3. Chloramphenicol extrusion (CMt2ex)
   Chloramphenicol [cytosol] + H+ [periplasm] → Chloramphenicol [extracellular space] + H+ [cytosol]
   Genes: k141_15_319 or (k141_16_458 and k141_28_140 and k141_5_134)

4. Chloramphenicol extrusion via ABC system (CMtexabc)
   ATP [cytosol] + Chloramphenicol [cytosol] + H2O [cytosol] → ADP [cytosol] + Chloramphenicol [extracellular space] + H+ [cytosol] + Phosphate [cytosol]
   Genes: k141_16_554

5. Formaldehyde extrusion pump (FALDep)
   Formaldehyde [cytosol] + H+ [periplasm] → Formaldehyde [extracellular space] + H+ [cytosol]
   Genes: k141_16_458 and k141_28_140

6. Formaldehyde extrusion  pp (FALDtpp2)
   Formaldehyde [cytosol] + H+ [periplasm] → Formaldehyde [periplasm] + H+ [cytosol]
   Genes: k141_13_35

7. Indole transport out via proton antiport  cytosolexternal (INDOLEt5)
   H+ [periplasm] + Indole [cytosol] → H+ [cytosol] + Indole [extracellular space]
   Genes: k141_15_319 or (k141_16_458 and k141_28_140 and k141_5_134)

8. Indole transport out via proton antiport  periplasmexternal (INDOLEt6)
   H+ [periplasm] + Indole [periplasm] → H+ [cytosol] + Indole [extracellular space]
   Genes: k141_15_319 or (k141_16_458 and k141_28_140 and k141_5_134)

9. M xylene  transport out via proton antiport  cytosolexternal (MXYLt5)
   H+ [periplasm] + M-Xylene [cytosol] → H+ [cytosol] + M-Xylene [extracellular space]
   Genes: k141_15_319 or (k141_16_458 and k141_28_140 and k141_5_134)

10. M xylene transport out via proton antiport  periplasmexternal (MXYLt6)
   H+ [periplasm] + M-Xylene [periplasm] → H+ [cytosol] + M-Xylene [extracellular space]
   Genes: k141_15_319 or (k141_16_458 and k141_28_140 and k141_5_134)

11. Phenylethanol extrusiont via ABC system (PEALtabc)
   ATP [cytosol] + H2O [cytosol] + Phenylethyl alcohol [cytosol] → ADP [cytosol] + H+ [cytosol] + Phenylethyl alcohol [extracellular space] + Phosphate [cytosol]
   Genes: k141_16_554

12. P xylene  transport out via proton antiport  cytosolexternal (PXYLt5)
   H+ [periplasm] + P-methyltoluene [cytosol] → H+ [cytosol] + P-methyltoluene [extracellular space]
   Genes: k141_15_319 or (k141_16_458 and k141_28_140 and k141_5_134)

13. P xylene transport out via proton antiport  periplasmexternal (PXYLt6)
   H+ [periplasm] + P-methyltoluene [periplasm] → H+ [cytosol] + P-methyltoluene [extracellular space]
   Genes: k141_15_319 or (k141_16_458 and k141_28_140 and k141_5_134)

14. Toluene  transport out via proton antiport  cytosolexternal (TOLt5)
   H+ [periplasm] + Toluene [cytosol] → H+ [cytosol] + Toluene [extracellular space]
   Genes: k141_15_319 or (k141_16_458 and k141_28_140 and k141_5_134)

15. Toluene transport out via proton antiport  periplasmexternal (TOLt6)
   H+ [periplasm] + Toluene [periplasm] → H+ [cytosol] + Toluene [extracellular space]
   Genes: k141_15_319 or (k141_16_458 and k141_28_140 and k141_5_134)

16. Tetracycline transport via TtgABC  system (TTRCYCt5)
   H+ [periplasm] + Tetracycline [cytosol] → H+ [cytosol] + Tetracycline [extracellular space]
   Genes: k141_15_319 or (k141_16_458 and k141_28_140 and k141_5_134)

Genes: k141_15_319, k141_16_458, k141_28_140, k141_5_134, k141_16_554, k141_13_35